Cysteine and methionine metabolism in an organism or community that the file does not name
Subsystem of . (ModelSEED/MicrobiomeNotebooks), a genome-scale metabolic model of an organism or community that the file does not name. It holds 22 reactions and 20 genes.
The model file names no subsystems; reactions are grouped by the subsystem or pathway that their identifiers have in BiGG, VMH, KEGG or MetaCyc, so a group may be only a fragment of its pathway.

1. acetyl-CoA:L-serine O-acetyltransferase, EC 2.3.1.30
   Acetyl-CoA + L-Serine => CoA + O-Acetyl-L-serine  (cytosol)
   Genes: OLPOLE_01740

2. O3-acetyl-L-serine:hydrogen-sulfide 2-amino-2-carboxyethyltransferase, EC 2.5.1.47, 2.5.1.65
   H2S + O-Acetyl-L-serine => Acetate + L-Cysteine  (cytosol)
   Genes: OLPOLE_00540 or OLPOLE_07625

3. O-Acetyl-L-homoserine succinate-lyase (adding cysteine), EC 2.5.1.48
   L-Cysteine + O-Acetyl-L-homoserine <=> Acetate + H+ + Cystathionine  (cytosol)
   Genes: OLPOLE_06225

4. L-Cysteine:2-oxoglutarate aminotransferase, EC 2.6.1.1, 2.6.1.3
   2-Oxoglutarate + L-Cysteine <=> L-Glutamate + Mercaptopyruvate  (cytosol)
   Genes: OLPOLE_04285 or OLPOLE_11390 or OLPOLE_13770 or OLPOLE_19060 or OLPOLE_19585

5. L-Cysteate:2-oxoglutarate aminotransferase, EC 2.6.1.1
   2-Oxoglutarate + L-Cysteate <=> L-Glutamate + 3-Sulfopyruvate  (cytosol)
   Genes: OLPOLE_04285 or OLPOLE_11390 or OLPOLE_13770 or OLPOLE_19060 or OLPOLE_19585

6. O-Succinyl-L-homoserine succinate-lyase (adding cysteine), EC 2.5.1.48, 4.2.99.9
   L-Cysteine + O-Succinyl-L-homoserine => Succinate + H+ + (2R)-2-azaniumyl-4-{[(2R)-2-azaniumyl-2-carboxylatoethyl]sulfanyl}butanoate  (cytosol)
   Genes: OLPOLE_06225 or OLPOLE_07100 or OLPOLE_19565

7. RXN-721
   L-Cysteine + O-Acetyl-L-homoserine => Acetate + H+ + (2R)-2-azaniumyl-4-{[(2R)-2-azaniumyl-2-carboxylatoethyl]sulfanyl}butanoate  (cytosol)
   Genes: OLPOLE_06225

8. O-acetyl-L-homoserine acetate-lyase (L-homocysteine forming)
   H2S2O3 + O-Acetyl-L-homoserine + trdrd => Acetate + H+ + Sulfite + Homocysteine + trdox  (cytosol)
   Genes: OLPOLE_07100 or OLPOLE_19565

9. 5-Methyltetrahydrofolate:L-homocysteine S-methyltransferase, EC 2.1.1.13
   Homocysteine + 5-Methyltetrahydrofolate <=> L-Methionine + Tetrahydrofolate  (cytosol)
   Genes: OLPOLE_12115 or OLPOLE_12120

10. ATP:L-methionine S-adenosyltransferase, EC 2.5.1.6
   H2O + ATP + L-Methionine => Phosphate + PPi + S-Adenosyl-L-methionine + H+  (cytosol)
   Genes: OLPOLE_09805 or OLPOLE_16000

11. S-adenosyl-L-methionine carboxy-lyase [(5-deoxy-5-adenosyl)(3-aminopropyl)methylsulfonium-forming], EC 4.1.1.50
   S-Adenosyl-L-methionine + H+ => CO2 + S-Adenosylmethioninamine  (cytosol)

12. S-Adenosylmethioninamine:putrescine 3-aminopropyltransferase, EC 2.5.1.16
   S-Adenosylmethioninamine + Putrescine => H+ + 5-Methylthioadenosine + Spermidine  (cytosol)

13. Methylthioadenosine methylthioribohydrolase, EC 3.2.2.16, 3.2.2.9
   H2O + 5-Methylthioadenosine <=> Adenine + 5-Methylthio-D-ribose  (cytosol)
   Genes: OLPOLE_01640 and OLPOLE_01640

14. S-Adenosyl-L-homocysteine homocysteinylribohydrolase, EC 3.2.2.9
   H2O + S-Adenosyl-homocysteine <=> Adenine + S-Ribosylhomocysteine  (cytosol)
   Genes: OLPOLE_01640

15. S-(5-deoxy-D-ribos-5-yl)-L-homocysteine homocysteine-lyase[(4S)-4,5-dihydroxypentan-2,3-dione-forming], EC 4.4.1.21
   S-Ribosylhomocysteine => Homocysteine + N-(3-Oxododecanoyl)homoserine lactone  (cytosol)
   Genes: OLPOLE_12105

16. S-adenosyl-L-methionine methylthioadenosine-lyase (1-aminocyclopropane-1-carboxylate-forming), EC 4.4.1.14
   H+ + 5-Methylthioadenosine + 1-Aminocyclopropane-1-carboxylate => S-Adenosyl-L-methionine  (cytosol)

17. D-cysteine sulfide-lyase (deaminating; pyruvate-forming), EC 4.4.1.15
   H2O + D-Cysteine <=> NH3 + Pyruvate + H+ + H2S  (cytosol)
   Genes: OLPOLE_19640

18. O4-succinyl-L-homoserine:hydrogen sulfide S-(3-amino-3-carboxypropyl)transferase, EC 2.5.1.-, 2.5.1.48
   H2S + O-Succinyl-L-homoserine => Succinate + Homocysteine  (cytosol)
   Genes: OLPOLE_06225 or OLPOLE_07100 or OLPOLE_19565

19. O-acetyl-L-homoserine:hydrogen sulfide S-(3-amino-3-carboxypropyl)transferase, EC 2.5.1.49, 4.2.99.10
   H2S + O-Acetyl-L-homoserine => Acetate + Homocysteine  (cytosol)
   Genes: OLPOLE_07100 or OLPOLE_19565

20. S-Adenosyl-L-homocysteine hydrolase, EC 3.3.1.1
   H2O + S-Adenosyl-homocysteine => Homocysteine + Adenosine  (cytosol)
   Genes: OLPOLE_18000

21. Succinyl-CoA:L-homoserine O-succinyltransferase, EC 2.3.1.46
   Succinyl-CoA + L-Homoserine => CoA + O-Succinyl-L-homoserine  (cytosol)
   Genes: OLPOLE_05750

22. O-Succinyl-L-homoserine succinate-lyase (deaminating; 2-oxobutanoate-forming), EC 2.5.1.48, 4.3.1.-
   H2O + O-Succinyl-L-homoserine => NH3 + Succinate + H+ + 2-Oxobutyrate  (cytosol)
   Genes: OLPOLE_06225

Genes: OLPOLE_01740, OLPOLE_01640, OLPOLE_00540, OLPOLE_07625, OLPOLE_06225, OLPOLE_07100, OLPOLE_19565, OLPOLE_19640, OLPOLE_09805, OLPOLE_16000, OLPOLE_04285, OLPOLE_11390, OLPOLE_13770, OLPOLE_19060, OLPOLE_19585, OLPOLE_12115, OLPOLE_12120, OLPOLE_18000, OLPOLE_05750, OLPOLE_12105